Ubiquinone and other terpenoid-quinone biosynthesis in Rattus norvegicus
Subsystem of Path2Models BMID000000140404, a genome-scale metabolic model of Rattus norvegicus. It holds 22 reactions and 15 genes.
The model assigns no subsystems; reactions are grouped by the KEGG pathway of their KEGG reaction, so a group may be only a fragment of its pathway. Arrows are two-way because the pipeline did not curate directions.

1. S-adenosyl-L-methionine:3-Polyprenyl-4,5-dihydroxylate 5-O-methyltransferase, EC 2.1.1.114
   S-adenosyl-L-homocysteine + 3-Polyprenyl-4-hydroxy-5-methoxybenzoate <-> S-adenosyl-L-methionine + 3-Polyprenyl-4,5-dihydroxybenzoate  (intracellular)
   Genes: Coq3
   KEGG R08771

2. S-adenosyl-L-methionine:3-hexaprenyl-4,5-dihydroxylate O-methyltransferase, EC 2.1.1.114
   H(+) + S-adenosyl-L-homocysteine + 3-all-trans-hexaprenyl-4-hydroxy-5-methoxybenzoate <-> S-adenosyl-L-methionine + 3-all-trans-hexaprenyl-4,5-dihydroxybenzoate  (intracellular)
   Genes: Coq3
   KEGG R04711

3. R08774, EC 2.1.1.201
   S-adenosyl-L-homocysteine + 2-Polyprenyl-3-methyl-6-methoxy-1,4-benzoquinone <-> S-adenosyl-L-methionine + 2-Polyprenyl-6-methoxy-1,4-benzoquinone  (intracellular)
   Genes: Coq5
   KEGG R08774

4. R08773, EC 1.14.13.-
   H2O + 2-Polyprenyl-6-methoxy-1,4-benzoquinone <-> dioxygen + 2-Polyprenyl-6-methoxyphenol  (intracellular)
   Genes: Coq6
   KEGG R08773

5. 4-Hydroxyphenylpyruvate:oxygen oxidoreductase (hydroxylating,decarboxylating), EC 1.13.11.27
   CO(2) + homogentisate <-> 3-(4-hydroxyphenyl)pyruvate + dioxygen  (intracellular)
   Genes: Hpd
   KEGG R02521

6. L-tyrosine:2-oxoglutarate aminotransferase, EC 2.6.1.1, 2.6.1.5, 2.6.1.57, 2.6.1.9
   2-oxoglutarate + L-tyrosine zwitterion <-> 3-(4-hydroxyphenyl)pyruvate + L-glutamate  (intracellular)
   Genes: Tat or Got1 or Got2 or Il4i1 or 4930438A08Rikl or Lao1
   KEGG R00734

7. R04982, EC 1.14.13.-
   H2O + 2-hexaprenyl-6-methoxy-1,4-benzoquinone <-> dioxygen + 2-hexaprenyl-6-methoxyphenol  (intracellular)
   Genes: Coq6
   KEGG R04982

8. R08775, EC 1.14.13.-
   H2O + NADP(+) + 2-Polyprenyl-3-methyl-5-hydroxy-6-methoxy-1,4-benzoquinone <-> H(+) + dioxygen + NADPH + 2-Polyprenyl-3-methyl-6-methoxy-1,4-benzoquinone  (intracellular)
   Genes: Coq7
   KEGG R08775

9. R04984, EC 1.14.13.-
   H(+) + H2O + NADP(+) + 2-Hexaprenyl-3-methyl-5-hydroxy-6-methoxy-1,4-benzoquinone <-> H(+) + dioxygen + NADPH + 2-Hexaprenyl-3-methyl-6-methoxy-1,4-benzoquinone  (intracellular)
   Genes: Coq7
   KEGG R04984

10. R04983, EC 2.1.1.201
   H(+) + S-adenosyl-L-homocysteine + 2-Hexaprenyl-3-methyl-6-methoxy-1,4-benzoquinone <-> S-adenosyl-L-methionine + 2-hexaprenyl-6-methoxy-1,4-benzoquinone  (intracellular)
   Genes: Coq5
   KEGG R04983

11. R08781, EC 2.1.1.114, 2.1.1.64
   S-adenosyl-L-homocysteine + Ubiquinone <-> S-adenosyl-L-methionine + 2-Polyprenyl-3-methyl-5-hydroxy-6-methoxy-1,4-benzoquinone  (intracellular)
   Genes: Coq3
   KEGG R08781

12. S-adenosyl-L-methionine:2-hexaprenyl-3-methyl-5-hydroxy-6-methoxy-1,4-benzoquinone 3-O-methyltransferase, EC 2.1.1.114
   Ubiquinone-6 + S-adenosyl-L-homocysteine <-> S-adenosyl-L-methionine + 2-Hexaprenyl-3-methyl-5-hydroxy-6-methoxy-1,4-benzoquinone  (intracellular)
   Genes: Coq3
   KEGG R02175

13. S-adenosyl-L-methionine:2-nonaprenyl-3-methyl-5-hydroxy-6-methoxy-1,4-benzoquinone 3-O-methyltransferase, EC 2.1.1.64
   H(+) + S-adenosyl-L-homocysteine + Ubiquinone-9 <-> S-adenosyl-L-methionine + 3-demethylubiquinone-9  (intracellular)
   Genes: Coq3
   KEGG R07235

14. peptidyl-glutamate 4-carboxylase (2-methyl-3-phytyl-1,4-naphthoquinone-epoxidizing), EC 4.1.1.90
   H2O + 2,3-epoxyphylloquinone + Gla protein <-> CO(2) + phyllohydroquinone + dioxygen + Gla protein precursor  (intracellular)
   Genes: Ggcx
   KEGG R05144

15. NADH:phylloquinone oxidoreductase, EC 1.6.5.2
   H(+) + NADH(2-) + Phylloquinone <-> phyllohydroquinone + NAD(+)  (intracellular)
   Genes: Nqo1
   KEGG R03816

16. NADH:menaquinone oxidoreductase, EC 1.6.5.2
   H(+) + NADH(2-) + Menaquinone <-> NAD(+) + Menaquinol  (intracellular)
   Genes: Nqo1
   KEGG R02964

17. peptidyl-glutamate 4-carboxylase (menaquinone-epoxidizing), EC 4.1.1.90
   H2O + Gla protein + 2,3-Epoxymenaquinone <-> CO(2) + dioxygen + Menaquinol + Gla protein precursor  (intracellular)
   Genes: Ggcx
   KEGG R09991

18. menaquinone:oxidized-dithiothreitol oxidoreductase, EC 1.1.4.1
   H2O + (4R,5R)-1,2-dithiane-4,5-diol + Menaquinone <-> L-1,4-dithiothreitol + 2,3-Epoxymenaquinone  (intracellular)
   Genes: Vkorc1
   KEGG R09992

19. 2-methyl-3-phytyl-1,4-naphthoquinone:oxidized-dithiothreitol oxidoreductase, EC 1.1.4.1
   Phylloquinone + H2O + (4R,5R)-1,2-dithiane-4,5-diol <-> L-1,4-dithiothreitol + 2,3-epoxyphylloquinone  (intracellular)
   Genes: Vkorc1
   KEGG R03511

20. Polyisopentenylpyrolinate:4-hydroxybenzoate nonaprenyltransferase, EC 2.5.1.-, 2.5.1.39
   H(+) + diphosphate(3-) + 4-Hydroxy-3-polyprenylbenzoate <-> 4-hydroxybenzoate + all-trans-Polyprenyl diphosphate  (intracellular)
   Genes: Coq2
   KEGG R05000

21. R05616, EC 2.5.1.-, 2.5.1.39
   all-trans-Hexaprenyl diphosphate + 4-hydroxybenzoate <-> diphosphate(3-) + 3-hexaprenyl-4-hydroxybenzoate  (intracellular)
   Genes: Coq2
   KEGG R05616

22. solanesyl-diphosphate:4-hydroxybenzoate nonaprenyltransferase, EC 2.5.1.39
   H(+) + diphosphate(3-) + nonaprenyl-4-hydroxybenzoate <-> 4-hydroxybenzoate + Solanesyl diphosphate  (intracellular)
   Genes: Coq2
   KEGG R07273